Saccharomyces cerevisiae-M-839.6428285154557 (SandraCastilloPriego/CarveFungi): Arginine and proline metabolism
Organism: Saccharomyces cerevisiae
15 reactions and 11 genes.
The model file names no subsystems; reactions are grouped by the subsystem or pathway that their identifiers have in BiGG, VMH, KEGG or MetaCyc, so a group may be only a fragment of its pathway.

1. spermidine:oxygen oxidoreductase (spermidine-forming) (1.5.3.16|1.5.3.17)
   H2O + dioxygen + spermine(4+) -> 3-aminopropanal + hydrogen peroxide + spermidine(3+) + H+  (cytosol)
   Genes: NP_013733.1

2. spermidine:oxygen oxidoreductase (3-aminopropanal-forming) (1.5.3.17)
   H2O + dioxygen + spermidine(3+) -> 3-aminopropanal + hydrogen peroxide + putrescine + H+  (cytosol)
   Genes: NP_013733.1

3. acetyl-CoA:L-glutamate N-acetyltransferase (2.3.1.1)
   acetyl-CoA(4-) + L-glutamate -> N-acetyl-L-glutamate(2-) + coenzyme A(4-) + H+  (mitochondrion)
   Genes: NP_012464.1

4. ATP:N-acetyl-L-glutamate 5-phosphotransferase (2.7.2.8)
   N-acetyl-L-glutamate(2-) + ATP(4-) -> N-acetyl-L-glutamyl 5-phosphate + ADP(3-)  (mitochondrion)

5. N-acetyl-L-glutamate-5-semialdehyde:NADP+ 5-oxidoreductase (phosphrylating) (1.2.1.38)
   N-acetyl-L-glutamyl 5-phosphate + 2 H+ + NADPH(4-) -> N-acetyl-L-glutamate 5-semialdehyde + NADP(3-) + phosphate  (mitochondrion)

6. N2-Acetyl-L-ornithine:2-oxoglutarate aminotransferase (2.6.1.11)
   N-acetyl-L-glutamate 5-semialdehyde + L-glutamate -> N(2)-acetyl-L-ornithine zwitterion + 2-oxoglutarate + H+  (mitochondrion)
   Genes: NP_014501.1

7. N2-Acetyl-L-ornithine:L-glutamate N-acetyltransferase (2.3.1.35)
   N(2)-acetyl-L-ornithine zwitterion + L-glutamate -> N-acetyl-L-glutamate(2-) + L-ornithinium(1+)  (mitochondrion)
   Genes: NP_013778.1

8. L-Arginine amidinohydrolase (3.5.3.1)
   L-argininium + H2O -> L-ornithinium(1+) + Urea  (cytosol)
   Genes: NP_015214.1

9. Carbamoyl-phosphate:L-ornithine carbamoyltransferase (2.1.3.3)
   carbamoyl phosphate(2-) + L-ornithinium(1+) -> L-citrulline zwitterion + H+ + phosphate  (cytosol)
   Genes: NP_012447.1

10. L-Ornithine:2-oxo-acid aminotransferase (2.6.1.13)
   2-oxoglutarate + L-ornithinium(1+) -> L-glutamic 5-semialdehyde zwitterion + L-glutamate  (cytosol)
   Genes: NP_013542.1

11. spontaneous reaction
   L-glutamic 5-semialdehyde zwitterion <-> (S)-1-pyrroline-5-carboxylate + H2O + H+  (cytosol)

12. L-Proline:NADP+ 5-oxidoreductase (1.5.1.2)
   (S)-1-pyrroline-5-carboxylate + 2 H+ + NADPH(4-) -> NADP(3-) + L-proline zwitterion  (cytosol)

13. L-ornithine carboxy-lyase (putrescine-forming) (4.1.1.17)
   H+ + L-ornithinium(1+) -> CO2 + putrescine  (cytosol)
   Genes: NP_012737.1

14. glutamate 5-kinase, EC 2.7.2.11
   ATP(4-) + D-glutamate -> ADP(3-) + L-gamma-glutamyl phosphate(2-)  (cytosol)
   Genes: NP_010586.3 or NP_011898.1

15. L-glutamate-5-semialdehyde:NADP+ 5-oxidoreductase (phosphorylating) (1.2.1.41)
   L-gamma-glutamyl phosphate(2-) + H+ + NADPH(4-) -> L-glutamic 5-semialdehyde zwitterion + NADP(3-) + phosphate  (cytosol)
   Genes: NP_014968.1

Genes: NP_014968.1, NP_013733.1, NP_012447.1, NP_012464.1, NP_013778.1, NP_014501.1, NP_013542.1, NP_015214.1, NP_012737.1, NP_010586.3, NP_011898.1